Taurine and hypotaurine metabolism in Salmonella enterica subsp enterica serovar Newport str CVM 19567
Subsystem of AGORA2 Salmonella enterica subsp enterica serovar Newport str CVM 19567, a genome-scale metabolic model of Salmonella enterica subsp enterica serovar Newport str CVM 19567, version 2.01. It holds 3 reactions and 8 genes.

reaction | equation | compartment | EC | gene rule | PMID
LCYSTCBOXL: 3-Sulfoalanine Carboxy-Lyase | L-cysteate(1-) + H+ -> CO2 + Taurine | cytosol | 4.1.1.15, 4.1.1.29 | WP_001278580.1 or WP_000978691.1 | -
TAUAT: L-arginine:taurine amidinotransferase | L-arginine + Taurine <-> Ornithine + Taurocyamine | cytosol | - | SEEN567_RS25655 or SEEN567_RS42680 or SEEN567_RS43910 or WP_001072436.1 or WP_000130175.1 | -
r0381: Hypotaurine:NAD+ Oxidoreductase | H2O + Hypotaurine + NAD+ <-> H+ + NADH + Taurine | cytosol | - | WP_000160773.1 | -